Riboflavin metabolism in Bifidobacterium stellenboschense
Subsystem of 762211.0 (lanl/friendlyNets), a genome-scale metabolic model of Bifidobacterium stellenboschense. It holds 9 reactions and 5 genes.
The model file names no subsystems; reactions are grouped by the subsystem or pathway that their identifiers have in BiGG, VMH, KEGG or MetaCyc, so a group may be only a fragment of its pathway.

reaction | equation | compartment | EC | gene rule | PMID
D-ribulose 5-phosphate formate-lyase (L-3,4-dihydroxybutan-2-one 4-phosphate-forming) | D-Ribulose5-phosphate → Formate + 3-4-dihydroxy-2-butanone4-phosphate + H+ | cytosol | 4.1.99.12 | KFI94462.1 | -
5-amino-6-(D-ribitylamino)uracil butanedionetransferase | 4--1-D-Ribitylamino-5-aminouracil + 3-4-dihydroxy-2-butanone4-phosphate → 6-7-Dimethyl-8--1-D-ribityllumazine + 2 H2O + Phosphate + H+ | cytosol | 2.5.1.78 | KFI94461.1 | -
6,7-Dimethyl-8-(1-D-ribityl)lumazine:6,7-dimethyl-8-(1-D-ribityl)lumazine 2,3-butanediyltransferase | H+ + 2 6-7-Dimethyl-8--1-D-ribityllumazine → Riboflavin + 4--1-D-Ribitylamino-5-aminouracil | cytosol | 2.5.1.9 | KFI94463.1 | -
ATP:riboflavin 5'-phosphotransferase | Riboflavin + ATP → FMN + ADP + H+ | cytosol | 2.7.1.26 | KFI91637.1 | -
ATP:FMN adenylyltransferase | ATP + FMN → FAD + PPi | cytosol | 2.7.7.2 | KFI91637.1 | -
GTP 7,8-8,9-dihydrolase (diphosphate-forming) | GTP + 3 H2O → 2,5-Diamino-6-(5'-phosphoribosylamino)-4-pyrimidineone + PPi + Formate + 3 H+ | cytosol | 3.5.4.25 | KFI94462.1 | -
2,5-Diamino-6-hydroxy-4-(5-phosphoribosylamino)-pyrimidine 2-aminohydrolase | H2O + H+ + 2,5-Diamino-6-(5'-phosphoribosylamino)-4-pyrimidineone → 5-Amino-6--5-phosphoribosylaminouracil + NH3 | cytosol | 3.5.4.26 | KFI94464.1 | -
5-amino-6-(5-phosphoribitylamino)uracil:NADP+ 1'-oxidoreductase | 5-Amino-6--5-phosphoribitylaminouracil + NADP ⇌ NADPH + H+ + 5-Amino-6--5-phosphoribosylaminouracil | cytosol | 1.1.1.193 | KFI94464.1 | -
2,5-diamino-6-ribitylamino-4(3H)-pyrimidinone 5'-phosphate deaminase | 2,5-diamino-6-ribitylamino-4(3H)-pyrimidinone 5'-phosphate + H2O + H+ → NH3 + 5-Amino-6--5-phosphoribitylaminouracil | cytosol | 3.5.4.- | KFI94464.1 | -

Genes: KFI94462.1, KFI91637.1, KFI94461.1, KFI94463.1, KFI94464.1